lipoprotein posttranslational modification in an organism or community that the file does not name
Subsystem of output_orthofinder_from_IAI1 (PaulineGHG/aucomana), a genome-scale metabolic model of an organism or community that the file does not name. It holds 3 reactions and 3 genes.

- an L-1-phosphatidyl-sn-glycerol + a [prolipoprotein]-L-cysteine => sn-glycerol 1-phosphate + H+ + a [prolipoprotein]-S-1,2-diacyl-sn-glyceryl-L-cysteine in the cytosol. phosphatidylglycerol-prolipoprotein diacylglyceryl transferase, encoded by SF2838.
- a [prolipoprotein]-S-1,2-diacyl-sn-glyceryl-L-cysteine + H2O => an (S-diacyl-sn-glyceryl)-L-cysteinyl-[apolipoprotein] + a lipoprotein signal peptide in the cytosol. prolipoprotein signal peptidase (signal peptidase II), encoded by SF0023.
- an (S-diacyl-sn-glyceryl)-L-cysteinyl-[apolipoprotein] + a phosphoglyceride => an N-acyl-(S-diacyl-sn-glyceryl)-L-cysteinyl-[lipoprotein] + a 1-lyso-phospholipid + H+ in the cytosol. apolipoprotein N-acyltransferase, encoded by SF0625.